One subsystem of 1307.4627 (emmamglass/PATHGENN), a genome-scale metabolic model of Streptococcus suis: 8 reactions and 16 genes.
The model file names no subsystems; reactions are grouped by the subsystem or pathway that their identifiers have in BiGG, VMH, KEGG or MetaCyc, so a group may be only a fragment of its pathway.
Identifiers like tpi:TREPR_1966 are KEGG genes, often of other species, which seem to stand in for this genome's matching genes.

reaction | equation | compartment | EC | gene rule | PMID
Digalactosyl-diacylglycerol galactohydrolase | 2,3-Di-O-acyl-1-O-(6-O-alpha-D-galactosyl-beta-D-galactosyl)-D- glycerol + H2O <-> MGDG + alpha-D-Galactose | cytosol | 3.2.1.22 | tpi:TREPR_1966 or ssb:SSUBM407_1450 or ssui:T15_0159 | -
ATP:glycerol 3-phosphotransferase | ATP + Glycerol <-> Glycerol-3-phosphate + ADP + H+ | cytosol | 2.7.1.30 | ssb:SSUBM407_1156 | -
ATP:glycerone phosphotransferase | ATP + Glycerone <-> ADP + H+ + Glycerone-phosphate | cytosol | 2.7.1.29 | llc:LACR_0250 | -
Acyl-Coa:1,2-Diacyl-Sn-Glycerol O-Acyltransferase | Triglyceride + CoA <-> Acyl-CoA + 1,2-Diacyl-sn-glycerol | cytosol | 2.3.1.20 | rhb:NY08_4045 | -
Phosphatidylglycerol:Membrane-Derived-Oligosaccharide-D-Glucose Glycerophosphotransferase | Phosphatidylglycerol + Diglucosyl-diacylglycerol <-> Glycerophosphoglycoglycerolipid + 1,2-Diacyl-sn-glycerol | cytosol | 2.7.8.20 | sst:SSUST3_0718 or orn:DV701_17895 or cce:Ccel_3207 or prt:AUC31_15395 | -
UDPglucose:1,2-diacylglycerol 3-D-glucosyltransferase | UDP-glucose + 1,2-Diacyl-sn-glycerol <-> Glcbeta1->3acyl2Gro + UDP | cytosol | 2.4.1.157, 2.4.1.336 | mko:MKLM6_1824 or taci:TDSAC_0171 or mpz:Marpi_0366 | -
Diglucosyl diacylglycerol synthase | Glcbeta1->3acyl2Gro + UDP-glucose <-> Diglucosyl-diacylglycerol + UDP | cytosol | 2.4.1.-, 2.4.1.315 | mko:MKLM6_1824 | -
ATP:1,2-diacylglycerol 3-phosphotransferase | ATP + 1,2-Diacyl-sn-glycerol <-> ADP + H+ + 1,2-diacyl-sn-glycerol 3-phosphate | cytosol | 2.7.1.107 | bcoh:BC6307_11550 or ssb:SSUBM407_0765 or apr:Apre_0330 | -

Genes: sst:SSUST3_0718, orn:DV701_17895, cce:Ccel_3207, prt:AUC31_15395, tpi:TREPR_1966, ssb:SSUBM407_1450, ssui:T15_0159, mko:MKLM6_1824, taci:TDSAC_0171, mpz:Marpi_0366, bcoh:BC6307_11550, ssb:SSUBM407_0765, apr:Apre_0330, ssb:SSUBM407_1156, llc:LACR_0250, rhb:NY08_4045

Subsystem: Glycerolipid metabolism